A KEGG organism pathway
Organism: Wolbachia endosymbiont of Drosophila pseudotakahashii (Prokaryotes > Bacteria > Alphaproteobacteria > Wolbachia)
Projected from a reference pathway through KEGG orthologs, so not all of it need apply to this organism.

## Reaction sequence 1
(1) Pyruvate + Thiamin diphosphate => 2-(alpha-Hydroxyethyl)thiamine diphosphate. Pyruvate + Thiamin diphosphate <=> 2-(alpha-Hydroxyethyl)thiamine diphosphate + CO2 (R00014, EC 1.2.4.1). Catalysed by pyruvate dehydrogenase E1 component subunit alpha: pdhA (ONI09_04065); pyruvate dehydrogenase E1 component subunit beta: ONI09_03760.
(2) 2-(alpha-Hydroxyethyl)thiamine diphosphate + Enzyme N6-(lipoyl)lysine <=> [Dihydrolipoyllysine-residue acetyltransferase] S-acetyldihydrolipoyllysine + Thiamin diphosphate (R03270, EC 1.2.4.1). Catalysed by pyruvate dehydrogenase E1 component subunit alpha: pdhA; pyruvate dehydrogenase E1 component subunit beta: ONI09_03760.
(3) [Dihydrolipoyllysine-residue acetyltransferase] S-acetyldihydrolipoyllysine <=> Acetyl-CoA + Enzyme N6-(dihydrolipoyl)lysine. Acetyl-CoA + Enzyme N6-(dihydrolipoyl)lysine <=> CoA + [Dihydrolipoyllysine-residue acetyltransferase] S-acetyldihydrolipoyllysine (R02569, EC 2.3.1.12). Catalysed by pyruvate dehydrogenase E2 component (dihydrolipoyllysine-residue acetyltransferase): ONI09_00620.
* Alternative to steps 1-3: Pyruvate => Acetyl-CoA. Pyruvate + CoA + NAD+ <=> Acetyl-CoA + CO2 + NADH + H+ (R00209, EC 1.2.1.104). Catalysed by pyruvate dehydrogenase E1 component subunit alpha: pdhA; pyruvate dehydrogenase E1 component subunit beta: ONI09_03760; dihydrolipoyl dehydrogenase: lpdA (ONI09_04535), lpdA (ONI09_02470); pyruvate dehydrogenase E2 component (dihydrolipoyllysine-residue acetyltransferase): ONI09_00620.
(4) Enzyme N6-(dihydrolipoyl)lysine <=> Enzyme N6-(lipoyl)lysine. Enzyme N6-(dihydrolipoyl)lysine + NAD+ <=> Enzyme N6-(lipoyl)lysine + NADH + H+ (R07618, EC 1.8.1.4). Catalysed by dihydrolipoyl dehydrogenase: lpdA.

## Reaction sequence 2 (genes listed for only part of it)
(1) Oxaloacetate => Phosphoenolpyruvate. Reaction R00431 or R00726 or R00341. No gene is listed for this step.
(2) Phosphoenolpyruvate <=> 2-Phospho-D-glycerate. 2-Phospho-D-glycerate <=> Phosphoenolpyruvate + H2O (R00658, EC 4.2.1.11). Catalysed by enolase 1/2/3: eno (ONI09_04975).
(3) 2-Phospho-D-glycerate <=> 3-Phospho-D-glycerate (R01518, EC 5.4.2.12). Catalysed by 2,3-bisphosphoglycerate-independent phosphoglycerate mutase: gpmI (ONI09_01660).
(4) 3-Phospho-D-glycerate <=> 3-Phospho-D-glyceroyl phosphate. ATP + 3-Phospho-D-glycerate <=> ADP + 3-Phospho-D-glyceroyl phosphate (R01512, EC 2.7.2.3). Catalysed by phosphoglycerate kinase: ONI09_00565.
(5) 3-Phospho-D-glyceroyl phosphate <=> D-Glyceraldehyde 3-phosphate. D-Glyceraldehyde 3-phosphate + Orthophosphate + NAD+ <=> 3-Phospho-D-glyceroyl phosphate + NADH + H+ (R01061, EC 1.2.1.12). Catalysed by glyceraldehyde 3-phosphate dehydrogenase (phosphorylating): ONI09_03890.
(6) D-Glyceraldehyde 3-phosphate <=> Glycerone phosphate (R01015, EC 5.3.1.1). Catalysed by triosephosphate isomerase (TIM): ONI09_05645.
(7) Glycerone phosphate + D-Glyceraldehyde 3-phosphate <=> D-Fructose 1,6-bisphosphate. D-Fructose 1,6-bisphosphate <=> Glycerone phosphate + D-Glyceraldehyde 3-phosphate (R01068, EC 4.1.2.13). Catalysed by fructose-bisphosphate aldolase, class I: ONI09_06375.
(8) D-Fructose 1,6-bisphosphate => D-Fructose 6-phosphate. D-Fructose 1,6-bisphosphate + H2O <=> D-Fructose 6-phosphate + Orthophosphate (R00762, EC 3.1.3.11). Catalysed by fructose-1,6-bisphosphatase II: glpX (ONI09_02810).

## Further reactions
* Pyruvate <=> Phosphoenolpyruvate. ATP + Pyruvate + Orthophosphate <=> AMP + Phosphoenolpyruvate + Diphosphate (R00206, EC 2.7.9.1). Catalysed by pyruvate, orthophosphate dikinase: ppdK (ONI09_02800).

The pathway described above: Glycolysis / Gluconeogenesis - Wolbachia endosymbiont of Drosophila pseudotakahashii
KEGG pathway wev00010
Class: Metabolism > Carbohydrate metabolism

Glycolysis is the process of converting glucose into pyruvate and generating small amounts of ATP (energy) and NADH (reducing power). It is a central pathway that produces important precursor metabolites: six-carbon compounds of glucose-6P and fructose-6P and three-carbon compounds of glycerone-P, glyceraldehyde-3P, glycerate-3P, phosphoenolpyruvate, and pyruvate. Acetyl-CoA, another important precursor metabolite, is produced by oxidative decarboxylation of pyruvate. When the enzyme genes of this pathway are examined in completely sequenced genomes, the reaction steps of three-carbon compounds from glycerone-P to pyruvate form a conserved core module, which is found in almost all organisms and which sometimes contains operon structures in bacterial genomes. Gluconeogenesis is a synthesis pathway of glucose from noncarbohydrate precursors. It is essentially a reversal of glycolysis with minor variations of alternative paths.

## Modules complete in this genome
* Pyruvate oxidation, pyruvate => acetyl-CoA (M00307)
